One subsystem of AGORA2 Salmonella enterica subsp enterica serovar Dublin str SL1438, a genome-scale metabolic model of Salmonella enterica subsp enterica serovar Dublin str SL1438, version 2.01: 3 reactions and 1 gene.

reaction | equation | compartment | EC | gene rule | PMID
3-fluorocyclohexadiene-cis,cis-1,2-diol-1-carboxylate:NAD+oxidoreductase (decarboxylating) | 3-Fluorocyclohexadiene-cis,cis-1,2-diol-1-carboxylate + NAD+ → 3-Fluorocatechol + CO2 + NADH | cytosol | - | WP_001112177.1 | -
4-fluorocyclohexadiene-cis,cis-1,2-diol-1-carboxylate:NAD+oxidoreductase (decarboxylating) | 4-Fluorocyclohexadiene-cis,cis-1,2-diol-1-carboxylate + NAD+ ⇌ 4-Fluorocatechol + CO2 + NADH | cytosol | - | WP_001112177.1 | -
5-Fluorocyclohexadiene-cis,cis-1,2-diol-1-carboxylate:NAD+oxidoreductase (decarboxylating) | 5-Fluorocyclohexadiene-cis,cis-1,2-diol-1-carboxylate + NAD+ ⇌ 4-Fluorocatechol + CO2 + NADH | cytosol | - | WP_001112177.1 | -

Subsystem: Fluorobenzoate degradation